Cardiolipin Biosynthesis CL(i-14:0/a-13:0/i-13:0/i-15:0)[rac] (SMP0358666)

Organism: Homo sapiens
Category: Metabolite Pathway / Metabolic

Description:
Cardiolipin (CL) is an important component of the inner mitochondrial membrane where it constitutes about 20% of the total lipid composition. It is essential for the optimal function of numerous enzymes that are involved in mitochondrial energy metabolism (Wikipedia). Cardiolipin biosynthesis occurs mainly in the mitochondria, but there also exists an alternative synthesis route for CDP-diacylglycerol that takes place in the endoplasmic reticulum. This second route may supplement this pathway. All membrane-localized enzymes are coloured dark green in the image. First, dihydroxyacetone phosphate (or glycerone phosphate) from glycolysis is used by the cytosolic enzyme glycerol-3-phosphate dehydrogenase [NAD(+)] to synthesize sn-glycerol 3-phosphate. Second, the mitochondrial outer membrane enzyme glycerol-3-phosphate acyltransferase esterifies an acyl-group to the sn-1 position of sn-glycerol 3-phosphate to form 1-acyl-sn-glycerol 3-phosphate (lysophosphatidic acid or LPA). Third, the enzyme 1-acyl-sn-glycerol-3-phosphate acyltransferase converts LPA into phosphatidic acid (PA or 1,2-diacyl-sn-glycerol 3-phosphate) by esterifying an acyl-group to the sn-2 position of the glycerol backbone. PA is then transferred to the inner mitochondrial membrane to continue cardiolipin synthesis. Fourth, magnesium-dependent phosphatidate cytidylyltransferase catalyzes the conversion of PA into CDP-diacylglycerol. Fifth, CDP-diacylglycerol--glycerol-3-phosphate 3-phosphatidyltransferase synthesizes phosphatidylglycerophosphate (PGP). Sixth, phosphatidylglycerophosphatase and protein-tyrosine phosphatase dephosphorylates PGP to form phosphatidylglycerol (PG). Last, cardiolipin synthase catalyzes the synthesis of cardiolipin by transferring a phosphatidyl group from a second CDP-diacylglycerol to PG. It requires a divalent metal cation cofactor.

Reactions among these elements:
1. Dihydroxyacetone phosphate + NADH => Glycerol 3-phosphate + NAD; catalysed by Glycerol-3-phosphate dehydrogenase [NAD(+)], cytoplasmic (GPD1)
2. Isotetradecanoyl-CoA + Glycerol 3-phosphate => Coenzyme A + LysoPA(i-14:0/0:0); catalysed by Glycerol-3-phosphate acyltransferase (GPAM)
3. LysoPA(i-14:0/0:0) + Anteisotridecanoyl-CoA => PA(i-14:0/a-13:0) + Coenzyme A; catalysed by 1-Acyl-sn-glycerol-3-phosphate acyltransferase epsilon (AGPAT5)
4. Cytidine triphosphate + PA(i-14:0/a-13:0) => Pyrophosphate + CDP-DG(i-14:0/a-13:0); catalysed by Phosphatidate cytidylyltransferase 2 (CDS2)
5. CDP-DG(i-14:0/a-13:0) + Glycerol 3-phosphate => PGP(i-14:0/a-13:0) + Cytidine monophosphate; catalysed by CDP-diacylglycerol--glycerol-3-phosphate 3-phosphatidyltransferase, mitochondrial (PGS1)

Proteins:
Glycerol-3-phosphate dehydrogenase [NAD(+)], cytoplasmic (GPD1, P21695); 1-Acyl-sn-glycerol-3-phosphate acyltransferase epsilon (AGPAT5, Q9NUQ2); Phosphatidate cytidylyltransferase 2 (CDS2, O95674); CDP-diacylglycerol--glycerol-3-phosphate 3-phosphatidyltransferase, mitochondrial (PGS1, Q32NB8); Phosphatidylglycerophosphatase and protein-tyrosine phosphatase 1 (PTPMT1, Q8WUK0); Cardiolipin synthase (CRLS1, Q9UJA2); Glycerol-3-phosphate acyltransferase

Genes in the diagram:
GPAM

Metabolites:
Anteisotridecanoyl-CoA; CDP-DG(i-13:0/i-15:0); CDP-DG(i-14:0/a-13:0); Coenzyme A; Cytidine monophosphate; Cytidine triphosphate; Dihydroxyacetone phosphate; Glycerol 3-phosphate; Hydrogen Ion; Isotetradecanoyl-CoA; LysoPA(i-14:0/0:0); NAD; NADH; PA(i-14:0/a-13:0); PG(16:0/16:0); PGP(i-14:0/a-13:0); Phosphate; Pyrophosphate; Water

References:
PMID 16678169, PMID 21173190, PMID 22409430, PMID 16460752, PMID 24549054, PMID 7772607, PMID 14702039, PMID 17974005